GCF_000154205.1_ASM15420v1_genomic (zimmmermann-kogadeeva-group/GEMsembler): glycogen biosynthesis I (from ADP-D-Glucose)
Organism: an organism or community that the file does not name
7 reactions and 2 genes.

1. alpha-D-Glucose 1-phosphate 1,6-phosphomutase (rxn00704_c0), EC 5.4.2.2, 2.7.5.1
   Glucose-1-phosphate ⇌ D-glucose-6-phosphate  (cytosol)
   Genes: NZ_DS362249.1_53945_52332

2. D-Ribose 1,5-phosphomutase (rxn00778_c0), EC 5.4.2.2, 2.7.5.1
   Ribose 1-phosphate ⇌ ribose-5-phosphate  (cytosol)
   Genes: NZ_DS362249.1_53945_52332

3. alpha-D-Hexose 1-phosphate 1,6-phosphomutase (rxn02379_c0), EC 5.4.2.2, 2.7.5.1
   alpha-D-Hexose 1-phosphate ⇌ alpha-D-Hexose 6-phosphate  (cytosol)
   Genes: NZ_DS362249.1_53945_52332

4. 1,4-alpha-glucan branching enzyme (glycogen -> bglycogen) (rxn08605_c0), EC 2.4.1.18
   branching glycogen → Glycogen  (cytosol)
   Genes: NZ_DS362237.1_80473_82308

5. 1,4-alpha-glucan branching enzyme (rxn09399_c0), EC 2.4.1.18
   Amylose ⇌ Glycogen  (cytosol)
   Genes: NZ_DS362237.1_80473_82308

6. alpha-D-glucose 1,6-phosphomutase (rxn12204_c0), EC 5.4.2.2, 2.7.5.1
   Glucose-1-phosphate ⇌ beta-D-Glucose 6-phosphate  (cytosol)
   Genes: NZ_DS362249.1_53945_52332

7. D-Ribose 1,5-phosphomutase (rxn15115_c0), EC 5.4.2.2, 2.7.5.1
   Ribose 1-phosphate ⇌ alpha-D-Ribose 5-phosphate  (cytosol)
   Genes: NZ_DS362249.1_53945_52332